One subsystem of AGORA2 Staphylococcus aureus M0029, a genome-scale metabolic model of Staphylococcus aureus M0029, version 2.01: 23 reactions and 14 genes.

- 2 ATP + L-glutamine + H2O + Bicarbonate -> 2 ADP + Carbamoyl phosphate + L-glutamate + 2 H+ + phosphate in the cytosol. Carbamoyl-Phosphate Synthase (Glutamine-Hydrolysing) (EC 6.3.5.5), encoded by 1157005.3.656_4.peg or 1157005.3.657_1.peg.
- L-aspartate + Carbamoyl phosphate -> N-Carbamoyl-L-aspartate + H+ + phosphate in the cytosol. aspartate carbamoyltransferase (EC 2.1.3.2), encoded by 1157005.3.654_5.peg.
- (S)-dihydroorotate + H2O <-> N-Carbamoyl-L-aspartate + H+ in the cytosol. Dihydroorotase (EC 3.5.2.3), encoded by 1157005.3.655_6.peg.
- ATP + L-glutamine + H2O + UTP -> ADP + CTP + L-glutamate + 2 H+ + phosphate in the cytosol. CTP Synthase (Glutamine) (EC 6.3.4.2), encoded by 1157005.3.1558_19.peg.
- (S)-dihydroorotate + Ubiquinone-8 -> Orotate + Ubiquinol-8 in the cytosol. dihydoorotic acid dehydrogenase (quinone8) (EC 1.3.5.2), encoded by 1157005.3.2074_12.peg.
- Orotate + 5-Phospho-alpha-D-ribose 1-diphosphate -> Orotidine 5-phosphate + Diphosphate in the cytosol. Orotidine-5-phosphate pyrophosphate phosphoribosyltransferase (EC 2.4.2.10), encoded by 1157005.3.659_13.peg.
- H+ + Orotidine 5-phosphate -> CO2 + UMP in the cytosol. Orotidine-5-Phosphate Decarboxylase (EC 4.1.1.23), encoded by 1157005.3.658_14.peg.
- (S)-dihydroorotate + Menaquinone 8 -> Menaquinol 8 + Orotate in the cytosol. dihydroorotic acid (menaquinone-8) (EC 1.3.5.2), encoded by 1157005.3.2074_12.peg.
- ATP + Uridine -> ADP + H+ + UMP in the cytosol. Uridine Kinase (ATP:Uridine) (EC 2.7.1.213, 2.7.1.48), encoded by SWE_RS09405.
- Cytidine + dCTP -> CMP + dCDP + H+ in the cytosol. cytidine kinase (dCTP:Cytidine) (EC 2.7.1.48), encoded by SWE_RS09405.
- Cytidine + dUTP -> CMP + dUDP + H+ in the cytosol. cytidine kinase (dUTP:Cytidine) (EC 2.7.1.48), encoded by SWE_RS09405.
- Cytidine + dATP -> CMP + dADP + H+ in the cytosol. cytidine kinase (dATP:Cytidine) (EC 2.7.1.48), encoded by SWE_RS09405.
- Cytidine + dGTP -> CMP + dGDP + H+ in the cytosol. cytidine kinase (dGTP:Cytidine) (EC 2.7.1.48), encoded by SWE_RS09405.
- Cytidine + dTTP -> CMP + dTDP + H+ in the cytosol. cytidine kinase (dTTP:Cytidine) (EC 2.7.1.48), encoded by SWE_RS09405.
- GTP + Uridine -> GDP + H+ + UMP in the cytosol. uridine kinase (GTP:Uridine) (EC 2.7.1.48), encoded by SWE_RS09405.
- ITP(3-) + Uridine -> H+ + IDP(3-) + UMP in the cytosol. uridine kinase (ITP:Uridine) (EC 2.7.1.48), encoded by SWE_RS09405.
- Uridine + UTP -> H+ + UDP + UMP in the cytosol. uridine kinase (UTP:Uridine) (EC 2.7.1.48), encoded by SWE_RS09405.
- dCTP + Uridine -> dCDP + H+ + UMP in the cytosol. uridine kinase (dCTP:Uridine) (EC 2.7.1.48), encoded by SWE_RS09405.
- dUTP + Uridine -> dUDP + H+ + UMP in the cytosol. uridine kinase (dUTP:Uridine) (EC 2.7.1.48), encoded by SWE_RS09405.
- dATP + Uridine -> dADP + H+ + UMP in the cytosol. uridine kinase (dATP:Uridine) (EC 2.7.1.48), encoded by SWE_RS09405.
- dGTP + Uridine -> dGDP + H+ + UMP in the cytosol. uridine kinase (dGTP:Uridine) (EC 2.7.1.48), encoded by SWE_RS09405.
- dTTP + Uridine -> dTDP + H+ + UMP in the cytosol. uridine kinase (dTTP:Uridine) (EC 2.7.1.48), encoded by SWE_RS09405.
- alpha-D-Ribose 5-phosphate + uracil <-> H2O + Pseudouridine 5-phosphate in the cytosol. yUMP synthetase (EC 4.2.1.70), encoded by (SWE_RS12795 and SWE_RS07750) or (SWE_RS10085 and SWE_RS08835 and unknown gene and SWE_RS07380 and unknown genes.

Genes: 1157005.3.654_5.peg, 1157005.3.656_4.peg, 1157005.3.657_1.peg, 1157005.3.1558_19.peg, 1157005.3.2074_12.peg, 1157005.3.655_6.peg, 1157005.3.658_14.peg, 1157005.3.659_13.peg, SWE_RS09405, SWE_RS12795, SWE_RS07750, SWE_RS10085, SWE_RS08835, SWE_RS07380

Subsystem: Pyrimidine synthesis